SRR9274601.asm1 (Gibbons-Lab/2021_microbiome_course_data): Glutamate metabolism
Organism: an organism or community that the file does not name
8 reactions and 15 genes.
The model file names no subsystems; reactions are grouped by the subsystem or pathway that their identifiers have in BiGG, VMH, KEGG or MetaCyc, so a group may be only a fragment of its pathway.

1. Glutaminase (GLUNpp), EC 1.4.1.13, 1.4.7.1, 3.5.1.2, 3.5.1.38, 4.3.3.6, 6.3.4.2, 6.3.5.2, 6.3.5.4, 6.3.5.5
   L-Glutamine + H2O → L-Glutamate + Ammonium  (periplasm)
   Genes: k141_204_43 or k141_221_9

2. Glutamine synthetase (GLNS), EC 6.3.1.2
   ATP + L-Glutamate + Ammonium → ADP + L-Glutamine + H+ + Phosphate  (cytosol)
   Genes: k141_117_49

3. Glutaminase (GLUN), EC 1.4.1.13, 1.4.7.1, 3.5.1.2, 3.5.1.38, 4.3.3.6, 6.3.4.2, 6.3.5.2, 6.3.5.4, 6.3.5.5
   L-Glutamine + H2O → L-Glutamate + Ammonium  (cytosol)
   Genes: k141_204_12 or k141_204_13 or k141_204_37 or k141_221_9 or k141_22_63 or k141_237_3 or k141_55_17

4. Glutamate Decarboxylase (GLUDC), EC 4.1.1.15
   L-Glutamate + H+ → 4-Aminobutanoate + CO2  (cytosol)
   Genes: k141_22_62 or k141_277_71

5. Glutamate dehydrogenase  NAD (GLUDxi), EC 1.4.1.2, 1.4.1.3, 1.4.1.4
   L-Glutamate + H2O + Nicotinamide adenine dinucleotide ⇌ 2-Oxoglutarate + H+ + Nicotinamide adenine dinucleotide - reduced + Ammonium  (cytosol)
   Genes: k141_178_96

6. Glutamate dehydrogenase (NADP) (GLUDy), EC 1.4.1.13, 1.4.1.3, 1.4.1.4
   L-Glutamate + H2O + Nicotinamide adenine dinucleotide phosphate ⇌ 2-Oxoglutarate + H+ + Nicotinamide adenine dinucleotide phosphate - reduced + Ammonium  (cytosol)
   Genes: k141_178_96 or (k141_204_16 and k141_55_17)

7. Glutamate synthase  NADH2 (GLUSx), EC 1.4.1.14
   2-Oxoglutarate + L-Glutamine + H+ + Nicotinamide adenine dinucleotide - reduced → 2 L-Glutamate + Nicotinamide adenine dinucleotide  (cytosol)
   Genes: k141_154_138 or k141_204_16 or k141_55_17 or (k141_204_16 and k141_204_17)

8. Glutamate synthase (NADPH) (GLUSy), EC 1.4.1.13
   2-Oxoglutarate + L-Glutamine + H+ + Nicotinamide adenine dinucleotide phosphate - reduced → 2 L-Glutamate + Nicotinamide adenine dinucleotide phosphate  (cytosol)
   Genes: k141_154_138 or k141_204_16 or k141_55_17 or (k141_204_16 and k141_204_17) or (k141_204_16 and k141_55_17)

Genes: k141_117_49, k141_22_62, k141_277_71, k141_178_96, k141_204_16, k141_55_17, k141_204_12, k141_204_13, k141_204_37, k141_221_9, k141_22_63, k141_237_3, k141_204_43, k141_154_138, k141_204_17